EMBL GEMs Proteus mirabilis HI4320: Glycerophospholipid metabolism (part 1 of 2)
Organism: Proteus mirabilis HI4320
218 reactions and 27 genes.
The model file names no subsystems; reactions are grouped by the subsystem or pathway that their identifiers have in BiGG, VMH, KEGG or MetaCyc, so a group may be only a fragment of its pathway.

1. Acyl-(acyl carrier protein):phosphate acyltransferase (C12:0)
   Dodecanoyl-ACP (n-C12:0ACP) + H+ + Phosphate -> Acyl carrier protein + Dodecanoly-phosphate (n-C12:0)  (cytosol)
   Genes: acpP and plsX

2. Acyl-phosphate:glycerol-3-phosphate acyltransferase (C12:0)
   Dodecanoly-phosphate (n-C12:0) + Glycerol 3-phosphate -> 1-dodecanoyl-sn-glycerol 3-phosphate + H+ + Phosphate  (cytosol)
   Genes: plsY

3. 1-tetradecanoyl-sn-glycerol 3-phosphate O-acyltransferase (n-C12:0), EC 2.3.1.51
   1-dodecanoyl-sn-glycerol 3-phosphate + Dodecanoyl-ACP (n-C12:0ACP) -> Acyl carrier protein + 1,2-didodecanoyl-sn-glycerol 3-phosphate  (cytosol)
   Genes: PMI_RS11590

4. CDP-diacylglycerol synthetase (n-C12:0), EC 2.7.7.41
   CTP + H+ + 1,2-didodecanoyl-sn-glycerol 3-phosphate -> CDP-1,2-didodecanoylglycerol + Diphosphate  (cytosol)
   Genes: PMI_RS10815 or cdsA

5. Phosphatidylglycerol synthase (n-C12:0), EC 2.7.8.5
   CDP-1,2-didodecanoylglycerol + Glycerol 3-phosphate -> CMP + H+ + Phosphatidylglycerophosphate (didodecanoyl, n-C12:0)  (cytosol)
   Genes: pgsA

6. Phosphatidylglycerol phosphate phosphatase (n-C14:0), EC 3.1.3.27
   H2O + Phosphatidylglycerophosphate (didodecanoyl, n-C12:0) -> Phosphatidylglycerol (didodecanoyl, n-C12:0) + Phosphate  (cytosol)
   Genes: pgpB

7. Phosphatidylserine syntase (n-C12:0), EC 2.7.8.8
   CDP-1,2-didodecanoylglycerol + L-Serine -> CMP + H+ + Phosphatidylserine (didodecanoyl, n-C12:0)  (cytosol)
   Genes: pssA

8. Phosphatidylserine decarboxylase (n-C12:0), EC 4.1.1.65
   H+ + Phosphatidylserine (didodecanoyl, n-C12:0) -> CO2 + Phosphatidylethanolamine (didodecanoyl, n-C12:0)  (cytosol)
   Genes: asd

9. Phosphatidate phosphatase (n-C12:0)
   H2O + 1,2-didodecanoyl-sn-glycerol 3-phosphate -> 1,2-Diacyl-sn-glycerol (didodecanoyl, n-C12:0) + Phosphate  (cytosol)
   Genes: pgpB

10. Diacylglycerol kinase (n-C12:0)
   1,2-Diacyl-sn-glycerol (didodecanoyl, n-C12:0) + ATP -> ADP + H+ + 1,2-didodecanoyl-sn-glycerol 3-phosphate  (cytosol)
   Genes: PMI_RS13555

11. Acylphosphatase (C12:0)
   Dodecanoly-phosphate (n-C12:0) + H2O -> Dodecanoate (n-C12:0) + 2 H+ + Phosphate  (cytosol)
   Genes: PMI_RS03895

12. 2-acyl-glycerophospho-ethanolamine acyltransferase (n-C12:0)
   2-Acyl-sn-glycero-3-phosphoethanolamine (n-C12:0) + ATP + Dodecanoate (n-C12:0) -> AMP + Phosphatidylethanolamine (didodecanoyl, n-C12:0) + Diphosphate  (cytosol)
   Genes: PMI_RS10810 or aas

13. 2-acyl-glycerophospho-glycerol acyltransferase (n-C12:0)
   2-Acyl-sn-glycero-3-phosphoglycerol (n-C12:0) + ATP + Dodecanoate (n-C12:0) -> AMP + Phosphatidylglycerol (didodecanoyl, n-C12:0) + Diphosphate  (cytosol)
   Genes: PMI_RS10810 or aas

14. Acyl-(acyl carrier protein):phosphate acyltransferase (C14:0)
   H+ + Myristoyl-ACP (n-C14:0ACP) + Phosphate -> Acyl carrier protein + Tetradecanoyl-phosphate (n-C14:0)  (cytosol)
   Genes: acpP and plsX

15. Acyl-phosphate:glycerol-3-phosphate acyltransferase (C14:0)
   Glycerol 3-phosphate + Tetradecanoyl-phosphate (n-C14:0) -> 1-tetradecanoyl-sn-glycerol 3-phosphate + H+ + Phosphate  (cytosol)
   Genes: plsY

16. 1-tetradecanoyl-sn-glycerol 3-phosphate O-acyltransferase (n-C14:0), EC 2.3.1.51
   1-tetradecanoyl-sn-glycerol 3-phosphate + Myristoyl-ACP (n-C14:0ACP) -> Acyl carrier protein + 1,2-ditetradecanoyl-sn-glycerol 3-phosphate  (cytosol)
   Genes: PMI_RS11590

17. CDP-diacylglycerol synthetase (n-C14:0), EC 2.7.7.41
   CTP + H+ + 1,2-ditetradecanoyl-sn-glycerol 3-phosphate -> CDP-1,2-ditetradecanoylglycerol + Diphosphate  (cytosol)
   Genes: PMI_RS10815 or cdsA

18. Phosphatidylglycerol synthase (n-C14:0)
   CDP-1,2-ditetradecanoylglycerol + Glycerol 3-phosphate -> CMP + H+ + Phosphatidylglycerophosphate (ditetradecanoyl, n-C14:0)  (cytosol)
   Genes: pgsA

19. Phosphatidylglycerol phosphate phosphatase (n-C14:0)
   H2O + Phosphatidylglycerophosphate (ditetradecanoyl, n-C14:0) -> Phosphatidylglycerol (ditetradecanoyl, n-C14:0) + Phosphate  (cytosol)
   Genes: pgpB

20. Phosphatidylserine syntase (n-C14:0)
   CDP-1,2-ditetradecanoylglycerol + L-Serine -> CMP + H+ + Phosphatidylserine (ditetradecanoyl, n-C14:0)  (cytosol)
   Genes: pssA

21. Phosphatidylserine decarboxylase (n-C14:0)
   H+ + Phosphatidylserine (ditetradecanoyl, n-C14:0) -> CO2 + Phosphatidylethanolamine (ditetradecanoyl, n-C14:0)  (cytosol)
   Genes: asd

22. Phosphatidate phosphatase (n-C14:0)
   H2O + 1,2-ditetradecanoyl-sn-glycerol 3-phosphate -> 1,2-Diacyl-sn-glycerol (ditetradecanoyl, n-C14:0) + Phosphate  (cytosol)
   Genes: pgpB

23. Diacylglycerol kinase (n-C14:0)
   1,2-Diacyl-sn-glycerol (ditetradecanoyl, n-C14:0) + ATP -> ADP + H+ + 1,2-ditetradecanoyl-sn-glycerol 3-phosphate  (cytosol)
   Genes: PMI_RS13555

24. Acylphosphatase (C14:0)
   H2O + Tetradecanoyl-phosphate (n-C14:0) -> 2 H+ + Phosphate + Tetradecanoate (n-C14:0)  (cytosol)
   Genes: PMI_RS03895

25. 2-acyl-glycerophospho-ethanolamine acyltransferase (n-C14:0)
   2-Acyl-sn-glycero-3-phosphoethanolamine (n-C14:0) + ATP + Tetradecanoate (n-C14:0) -> AMP + Phosphatidylethanolamine (ditetradecanoyl, n-C14:0) + Diphosphate  (cytosol)
   Genes: PMI_RS10810 or aas

26. 2-acyl-glycerophospho-glycerol acyltransferase (n-C14:0)
   2-Acyl-sn-glycero-3-phosphoglycerol (n-C14:0) + ATP + Tetradecanoate (n-C14:0) -> AMP + Phosphatidylglycerol (ditetradecanoyl, n-C14:0) + Diphosphate  (cytosol)
   Genes: PMI_RS10810 or aas

27. Acyl-(acyl carrier protein):phosphate acyltransferase (C14:1)
   H+ + Phosphate + Cis-tetradec-7-enoyl-[acyl-carrier protein] (n-C14:1) -> Acyl carrier protein + Tetradecanoyl-phosphate (n-C14:1)  (cytosol)
   Genes: acpP and plsX

28. Acyl-phosphate:glycerol-3-phosphate acyltransferase (C14:1)
   Glycerol 3-phosphate + Tetradecanoyl-phosphate (n-C14:1) -> 1-tetradec-7-enoyl-sn-glycerol 3-phosphate + H+ + Phosphate  (cytosol)
   Genes: plsY

29. 1-tetradec-7-enoyl-sn-glycerol 3-phosphate O-acyltransferase (n-C14:1), EC 2.3.1.51
   1-tetradec-7-enoyl-sn-glycerol 3-phosphate + Cis-tetradec-7-enoyl-[acyl-carrier protein] (n-C14:1) -> Acyl carrier protein + 1,2-ditetradec-7-enoyl-sn-glycerol 3-phosphate  (cytosol)
   Genes: PMI_RS11590

30. CDP-diacylglycerol synthetase (n-C14:1), EC 2.7.7.41
   CTP + H+ + 1,2-ditetradec-7-enoyl-sn-glycerol 3-phosphate -> CDP-1,2-ditetradec-7-enoylglycerol + Diphosphate  (cytosol)
   Genes: PMI_RS10815 or cdsA

31. Phosphatidylglycerol synthase (n-C14:1)
   CDP-1,2-ditetradec-7-enoylglycerol + Glycerol 3-phosphate -> CMP + H+ + Phosphatidylglycerophosphate (ditetradec-7-enoyl, n-C14:1)  (cytosol)
   Genes: pgsA

32. Phosphatidylglycerol phosphate phosphatase (n-C14:1)
   H2O + Phosphatidylglycerophosphate (ditetradec-7-enoyl, n-C14:1) -> Phosphatidylglycerol (ditetradec-7-enoyl, n-C14:1) + Phosphate  (cytosol)
   Genes: pgpB

33. Phosphatidylserine syntase (n-C14:1)
   CDP-1,2-ditetradec-7-enoylglycerol + L-Serine -> CMP + H+ + Phosphatidylserine (ditetradec-7-enoyl, n-C14:1)  (cytosol)
   Genes: pssA

34. Phosphatidylserine decarboxylase (n-C14:1)
   H+ + Phosphatidylserine (ditetradec-7-enoyl, n-C14:1) -> CO2 + Phosphatidylethanolamine (ditetradec-7-enoyl, n-C14:1)  (cytosol)
   Genes: asd

35. Phosphatidate phosphatase (n-C14:1)
   H2O + 1,2-ditetradec-7-enoyl-sn-glycerol 3-phosphate -> 1,2-Diacyl-sn-glycerol (ditetradec-7-enoyl, n-C14:1) + Phosphate  (cytosol)
   Genes: pgpB

36. Diacylglycerol kinase (n-C14:1)
   1,2-Diacyl-sn-glycerol (ditetradec-7-enoyl, n-C14:1) + ATP -> ADP + H+ + 1,2-ditetradec-7-enoyl-sn-glycerol 3-phosphate  (cytosol)
   Genes: PMI_RS13555

37. Acylphosphatase (C14:1)
   H2O + Tetradecanoyl-phosphate (n-C14:1) -> 2 H+ + Phosphate + Tetradecenoate (n-C14:1)  (cytosol)
   Genes: PMI_RS03895

38. 2-acyl-glycerophospho-ethanolamine acyltransferase (n-C14:1)
   2-Acyl-sn-glycero-3-phosphoethanolamine (n-C14:1) + ATP + Tetradecenoate (n-C14:1) -> AMP + Phosphatidylethanolamine (ditetradec-7-enoyl, n-C14:1) + Diphosphate  (cytosol)
   Genes: PMI_RS10810 or aas

39. 2-acyl-glycerophospho-glycerol acyltransferase (n-C14:1)
   2-Acyl-sn-glycero-3-phosphoglycerol (n-C14:1) + ATP + Tetradecenoate (n-C14:1) -> AMP + Phosphatidylglycerol (ditetradec-7-enoyl, n-C14:1) + Diphosphate  (cytosol)
   Genes: PMI_RS10810 or aas

40. Acyl-(acyl carrier protein):phosphate acyltransferase (C16:0)
   H+ + Palmitoyl-ACP (n-C16:0ACP) + Phosphate -> Acyl carrier protein + Hexadecanoyl-phosphate (n-C16:0)  (cytosol)
   Genes: acpP and plsX

41. Acyl-phosphate:glycerol-3-phosphate acyltransferase (C16:0)
   Glycerol 3-phosphate + Hexadecanoyl-phosphate (n-C16:0) -> 1-hexadecanoyl-sn-glycerol 3-phosphate + H+ + Phosphate  (cytosol)
   Genes: plsY

42. 1-hexadecanoyl-sn-glycerol 3-phosphate O-acyltransferase (n-C16:0), EC 2.3.1.51
   1-hexadecanoyl-sn-glycerol 3-phosphate + Palmitoyl-ACP (n-C16:0ACP) -> Acyl carrier protein + 1,2-dihexadecanoyl-sn-glycerol 3-phosphate  (cytosol)
   Genes: PMI_RS11590

43. CDP-diacylglycerol synthetase (n-C16:0), EC 2.7.7.41
   CTP + H+ + 1,2-dihexadecanoyl-sn-glycerol 3-phosphate -> CDP-1,2-dihexadecanoylglycerol + Diphosphate  (cytosol)
   Genes: PMI_RS10815 or cdsA

44. Phosphatidylglycerol synthase (n-C16:0), EC 2.7.8.5
   CDP-1,2-dihexadecanoylglycerol + Glycerol 3-phosphate -> CMP + H+ + Phosphatidylglycerophosphate (dihexadecanoyl, n-C16:0)  (cytosol)
   Genes: pgsA

45. Phosphatidylglycerol phosphate phosphatase (n-C16:0), EC 3.1.3.27
   H2O + Phosphatidylglycerophosphate (dihexadecanoyl, n-C16:0) -> Phosphatidylglycerol (dihexadecanoyl, n-C16:0) + Phosphate  (cytosol)
   Genes: pgpB

46. Phosphatidylserine syntase (n-C16:0), EC 2.7.8.8
   CDP-1,2-dihexadecanoylglycerol + L-Serine -> CMP + H+ + Phosphatidylserine (dihexadecanoyl, n-C16:0)  (cytosol)
   Genes: pssA

47. Phosphatidylserine decarboxylase (n-C16:0), EC 4.1.1.65
   H+ + Phosphatidylserine (dihexadecanoyl, n-C16:0) -> CO2 + Phosphatidylethanolamine (dihexadecanoyl, n-C16:0)  (cytosol)
   Genes: asd

48. Phosphatidate phosphatase (n-C16:0), EC 3.1.3.4
   H2O + 1,2-dihexadecanoyl-sn-glycerol 3-phosphate -> 1,2-Diacyl-sn-glycerol (dihexadecanoyl, n-C16:0) + Phosphate  (cytosol)
   Genes: pgpB

49. Diacylglycerol kinase (n-C16:0), EC 2.7.1.107
   1,2-Diacyl-sn-glycerol (dihexadecanoyl, n-C16:0) + ATP -> ADP + H+ + 1,2-dihexadecanoyl-sn-glycerol 3-phosphate  (cytosol)
   Genes: PMI_RS13555

50. Acylphosphatase (C16:0)
   H2O + Hexadecanoyl-phosphate (n-C16:0) -> 2 H+ + Hexadecanoate (n-C16:0) + Phosphate  (cytosol)
   Genes: PMI_RS03895

51. 2-acyl-glycerophospho-ethanolamine acyltransferase (n-C16:0), EC 2.3.1.40
   2-Acyl-sn-glycero-3-phosphoethanolamine (n-C16:0) + ATP + Hexadecanoate (n-C16:0) -> AMP + Phosphatidylethanolamine (dihexadecanoyl, n-C16:0) + Diphosphate  (cytosol)
   Genes: PMI_RS10810 or aas

52. 2-acyl-glycerophospho-glycerol acyltransferase (n-C16:0)
   2-Acyl-sn-glycero-3-phosphoglycerol (n-C16:0) + ATP + Hexadecanoate (n-C16:0) -> AMP + Phosphatidylglycerol (dihexadecanoyl, n-C16:0) + Diphosphate  (cytosol)
   Genes: PMI_RS10810 or aas

53. Acyl-(acyl carrier protein):phosphate acyltransferase (C16:1)
   H+ + Cis-hexadec-9-enoyl-[acyl-carrier protein] (n-C16:1) + Phosphate -> Acyl carrier protein + Hexadecanoyl-phosphate (n-C16:1)  (cytosol)
   Genes: acpP and plsX

54. Acyl-phosphate:glycerol-3-phosphate acyltransferase (C16:1)
   Glycerol 3-phosphate + Hexadecanoyl-phosphate (n-C16:1) -> 1-hexadec-9-enoyl-sn-glycerol 3-phosphate + H+ + Phosphate  (cytosol)
   Genes: plsY

55. 1-hexadec-7-enoyl-sn-glycerol 3-phosphate O-acyltransferase (n-C16:1), EC 2.3.1.51
   1-hexadec-9-enoyl-sn-glycerol 3-phosphate + Cis-hexadec-9-enoyl-[acyl-carrier protein] (n-C16:1) -> Acyl carrier protein + 1,2-dihexadec-9-enoyl-sn-glycerol 3-phosphate  (cytosol)
   Genes: PMI_RS11590

56. CDP-diacylglycerol synthetase (n-C16:1), EC 2.7.7.41
   CTP + H+ + 1,2-dihexadec-9-enoyl-sn-glycerol 3-phosphate -> CDP-1,2-dihexadec-9-enoylglycerol + Diphosphate  (cytosol)
   Genes: PMI_RS10815 or cdsA

57. Phosphatidylglycerol synthase (n-C16:1), EC 2.7.8.5
   CDP-1,2-dihexadec-9-enoylglycerol + Glycerol 3-phosphate -> CMP + H+ + Phosphatidylglycerophosphate (dihexadec-9-enoyl, n-C16:1)  (cytosol)
   Genes: pgsA

58. Phosphatidylglycerol phosphate phosphatase (n-C16:1), EC 3.1.3.27
   H2O + Phosphatidylglycerophosphate (dihexadec-9-enoyl, n-C16:1) -> Phosphatidylglycerol (dihexadec-9-enoyl, n-C16:1) + Phosphate  (cytosol)
   Genes: pgpB

59. Phosphatidylserine syntase (n-C16:1), EC 2.7.8.8
   CDP-1,2-dihexadec-9-enoylglycerol + L-Serine -> CMP + H+ + Phosphatidylserine (dihexadec-9-enoyl, n-C16:1)  (cytosol)
   Genes: pssA

60. Phosphatidylserine decarboxylase (n-C16:1), EC 4.1.1.65
   H+ + Phosphatidylserine (dihexadec-9-enoyl, n-C16:1) -> CO2 + Phosphatidylethanolamine (dihexadec-9enoyl, n-C16:1)  (cytosol)
   Genes: asd

61. Phosphatidate phosphatase (n-C16:1)
   H2O + 1,2-dihexadec-9-enoyl-sn-glycerol 3-phosphate -> 1,2-Diacyl-sn-glycerol (dihexadec-9-enoyl, n-C16:1) + Phosphate  (cytosol)
   Genes: pgpB

62. Diacylglycerol kinase (n-C16:1)
   1,2-Diacyl-sn-glycerol (dihexadec-9-enoyl, n-C16:1) + ATP -> ADP + H+ + 1,2-dihexadec-9-enoyl-sn-glycerol 3-phosphate  (cytosol)
   Genes: PMI_RS13555

63. Acylphosphatase (C16:1)
   H2O + Hexadecanoyl-phosphate (n-C16:1) -> 2 H+ + Hexadecenoate (n-C16:1) + Phosphate  (cytosol)
   Genes: PMI_RS03895

64. 2-acyl-glycerophospho-ethanolamine acyltransferase (n-C16:1)
   2-Acyl-sn-glycero-3-phosphoethanolamine (n-C16:1) + ATP + Hexadecenoate (n-C16:1) -> AMP + Phosphatidylethanolamine (dihexadec-9enoyl, n-C16:1) + Diphosphate  (cytosol)
   Genes: PMI_RS10810 or aas

65. 2-acyl-glycerophospho-glycerol acyltransferase (n-C16:1)
   2-Acyl-sn-glycero-3-phosphoglycerol (n-C16:1) + ATP + Hexadecenoate (n-C16:1) -> AMP + Phosphatidylglycerol (dihexadec-9-enoyl, n-C16:1) + Diphosphate  (cytosol)
   Genes: PMI_RS10810 or aas

66. Acyl-(acyl carrier protein):phosphate acyltransferase (C18:0)
   H+ + Octadecanoyl-ACP (n-C18:0ACP) + Phosphate -> Acyl carrier protein + Octadecanoyl-phosphate (n-C18:0)  (cytosol)
   Genes: acpP and plsX

67. Acyl-phosphate:glycerol-3-phosphate acyltransferase (C18:0)
   Glycerol 3-phosphate + Octadecanoyl-phosphate (n-C18:0) -> 1-octadecanoyl-sn-glycerol 3-phosphate + H+ + Phosphate  (cytosol)
   Genes: plsY

68. 1-octadecanoyl-sn-glycerol 3-phosphate O-acyltransferase (n-C18:0), EC 2.3.1.51
   1-octadecanoyl-sn-glycerol 3-phosphate + Octadecanoyl-ACP (n-C18:0ACP) -> Acyl carrier protein + 1,2-dioctadecanoyl-sn-glycerol 3-phosphate  (cytosol)
   Genes: PMI_RS11590

69. CDP-diacylglycerol synthetase (n-C18:0), EC 2.7.7.41
   CTP + H+ + 1,2-dioctadecanoyl-sn-glycerol 3-phosphate -> CDP-1,2-dioctadecanoylglycerol + Diphosphate  (cytosol)
   Genes: PMI_RS10815 or cdsA

70. Phosphatidylglycerol synthase (n-C18:0), EC 2.7.8.5
   CDP-1,2-dioctadecanoylglycerol + Glycerol 3-phosphate -> CMP + H+ + Phosphatidylglycerophosphate (dioctadecanoyl, n-C18:0)  (cytosol)
   Genes: pgsA

71. Phosphatidylglycerol phosphate phosphatase (n-C18:0), EC 3.1.3.27
   H2O + Phosphatidylglycerophosphate (dioctadecanoyl, n-C18:0) -> Phosphatidylglycerol (dioctadecanoyl, n-C18:0) + Phosphate  (cytosol)
   Genes: pgpB

72. Phosphatidylserine syntase (n-C18:0), EC 2.7.8.8
   CDP-1,2-dioctadecanoylglycerol + L-Serine -> CMP + H+ + Phosphatidylserine (dioctadecanoyl, n-C18:0)  (cytosol)
   Genes: pssA

73. Phosphatidylserine decarboxylase (n-C18:0), EC 4.1.1.65
   H+ + Phosphatidylserine (dioctadecanoyl, n-C18:0) -> CO2 + Phosphatidylethanolamine (dioctadecanoyl, n-C18:0)  (cytosol)
   Genes: asd

74. Phosphatidate phosphatase (n-C18:0)
   H2O + 1,2-dioctadecanoyl-sn-glycerol 3-phosphate -> 1,2-Diacyl-sn-glycerol (dioctadecanoyl, n-C18:0) + Phosphate  (cytosol)
   Genes: pgpB

75. Diacylglycerol kinase (n-C18:0)
   1,2-Diacyl-sn-glycerol (dioctadecanoyl, n-C18:0) + ATP -> ADP + H+ + 1,2-dioctadecanoyl-sn-glycerol 3-phosphate  (cytosol)
   Genes: PMI_RS13555

76. Acylphosphatase (C18:0)
   H2O + Octadecanoyl-phosphate (n-C18:0) -> 2 H+ + Octadecanoate (n-C18:0) + Phosphate  (cytosol)
   Genes: PMI_RS03895

77. 2-acyl-glycerophospho-ethanolamine acyltransferase (n-C18:0), EC 2.3.1.40
   2-Acyl-sn-glycero-3-phosphoethanolamine (n-C18:0) + ATP + Octadecanoate (n-C18:0) -> AMP + Phosphatidylethanolamine (dioctadecanoyl, n-C18:0) + Diphosphate  (cytosol)
   Genes: PMI_RS10810 or aas

78. 2-acyl-glycerophospho-glycerol acyltransferase (n-C18:0)
   2-Acyl-sn-glycero-3-phosphoglycerol (n-C18:0) + ATP + Octadecanoate (n-C18:0) -> AMP + Phosphatidylglycerol (dioctadecanoyl, n-C18:0) + Diphosphate  (cytosol)
   Genes: PMI_RS10810 or aas

79. Acyl-(acyl carrier protein):phosphate acyltransferase (C18:1)
   H+ + Cis-octadec-11-enoyl-[acyl-carrier protein] (n-C18:1) + Phosphate -> Acyl carrier protein + Octadecanoyl-phosphate (n-C18:1)  (cytosol)
   Genes: acpP and plsX

80. Acyl-phosphate:glycerol-3-phosphate acyltransferase (C18:1)
   Glycerol 3-phosphate + Octadecanoyl-phosphate (n-C18:1) -> 1-octadec-11-enoyl-sn-glycerol 3-phosphate + H+ + Phosphate  (cytosol)
   Genes: plsY

81. 1-octadec-7-enoyl-sn-glycerol 3-phosphate O-acyltransferase (n-C18:1), EC 2.3.1.51
   1-octadec-11-enoyl-sn-glycerol 3-phosphate + Cis-octadec-11-enoyl-[acyl-carrier protein] (n-C18:1) -> Acyl carrier protein + 1,2-dioctadec-11-enoyl-sn-glycerol 3-phosphate  (cytosol)
   Genes: PMI_RS11590

82. CDP-diacylglycerol synthetase (n-C18:1), EC 2.7.7.41
   CTP + H+ + 1,2-dioctadec-11-enoyl-sn-glycerol 3-phosphate -> CDP-1,2-dioctadec-11-enoylglycerol + Diphosphate  (cytosol)
   Genes: PMI_RS10815 or cdsA

83. Phosphatidylglycerol synthase (n-C18:1), EC 2.7.8.5
   CDP-1,2-dioctadec-11-enoylglycerol + Glycerol 3-phosphate -> CMP + H+ + Phosphatidylglycerophosphate (dioctadec-11-enoyl, n-C18:1)  (cytosol)
   Genes: pgsA

84. Phosphatidylglycerol phosphate phosphatase (n-C18:1), EC 3.1.3.27
   H2O + Phosphatidylglycerophosphate (dioctadec-11-enoyl, n-C18:1) -> Phosphatidylglycerol (dioctadec-11-enoyl, n-C18:1) + Phosphate  (cytosol)
   Genes: pgpB

85. Phosphatidylserine syntase (n-C18:1), EC 2.7.8.8
   CDP-1,2-dioctadec-11-enoylglycerol + L-Serine -> CMP + H+ + Phosphatidylserine (dioctadec-11-enoyl, n-C18:1)  (cytosol)
   Genes: pssA

86. Phosphatidylserine decarboxylase (n-C18:1), EC 4.1.1.65
   H+ + Phosphatidylserine (dioctadec-11-enoyl, n-C18:1) -> CO2 + Phosphatidylethanolamine (dioctadec-11-enoyl, n-C18:1)  (cytosol)
   Genes: asd

87. Phosphatidate phosphatase (n-C18:1)
   H2O + 1,2-dioctadec-11-enoyl-sn-glycerol 3-phosphate -> 1,2-Diacyl-sn-glycerol (dioctadec-11-enoyl, n-C18:1) + Phosphate  (cytosol)
   Genes: pgpB

88. Diacylglycerol kinase (n-C18:1)
   1,2-Diacyl-sn-glycerol (dioctadec-11-enoyl, n-C18:1) + ATP -> ADP + H+ + 1,2-dioctadec-11-enoyl-sn-glycerol 3-phosphate  (cytosol)
   Genes: PMI_RS13555

89. Acylphosphatase (C18:1)
   H2O + Octadecanoyl-phosphate (n-C18:1) -> 2 H+ + Octadecenoate (n-C18:1) + Phosphate  (cytosol)
   Genes: PMI_RS03895

90. 2-acyl-glycerophospho-ethanolamine acyltransferase (n-C18:1)
   2-Acyl-sn-glycero-3-phosphoethanolamine (n-C18:1) + ATP + Octadecenoate (n-C18:1) -> AMP + Phosphatidylethanolamine (dioctadec-11-enoyl, n-C18:1) + Diphosphate  (cytosol)
   Genes: PMI_RS10810 or aas

91. 2-acyl-glycerophospho-glycerol acyltransferase (n-C18:1)
   2-Acyl-sn-glycero-3-phosphoglycerol (n-C18:1) + ATP + Octadecenoate (n-C18:1) -> AMP + Phosphatidylglycerol (dioctadec-11-enoyl, n-C18:1) + Diphosphate  (cytosol)
   Genes: PMI_RS10810 or aas

92. Aldose reductase (acetol)
   Acetol + H+ + Nicotinamide adenine dinucleotide - reduced -> (R)-Propane-1,2-diol + Nicotinamide adenine dinucleotide  (cytosol)
   Genes: PMI_RS17885 or PMI_RS13635

93. Glycerophosphodiester phosphodiesterase (Glycerophosphocholine), EC 3.1.4.46
   Sn-Glycero-3-phosphocholine + H2O -> Choline + Glycerol 3-phosphate + H+  (cytosol)
   Genes: glpQ or PMI_RS18005 or PMI_RS01730

94. Glycerol-3-phosphate acyltransferase (C12:0), EC 2.3.1.15
   Dodecanoyl-ACP (n-C12:0ACP) + Glycerol 3-phosphate -> 1-dodecanoyl-sn-glycerol 3-phosphate + Acyl carrier protein  (cytosol)
   Genes: plsB or (acpP and plsB)

95. Glycerol-3-phosphate acyltransferase (C14:0), EC 2.3.1.15
   Glycerol 3-phosphate + Myristoyl-ACP (n-C14:0ACP) -> 1-tetradecanoyl-sn-glycerol 3-phosphate + Acyl carrier protein  (cytosol)
   Genes: plsB or (acpP and plsB)

96. Glycerol-3-phosphate acyltransferase (C14:1), EC 2.3.1.15
   Glycerol 3-phosphate + Cis-tetradec-7-enoyl-[acyl-carrier protein] (n-C14:1) -> 1-tetradec-7-enoyl-sn-glycerol 3-phosphate + Acyl carrier protein  (cytosol)
   Genes: plsB or (acpP and plsB)

97. Glycerol-3-phosphate acyltransferase (C16:0), EC 2.3.1.15
   Glycerol 3-phosphate + Palmitoyl-ACP (n-C16:0ACP) -> 1-hexadecanoyl-sn-glycerol 3-phosphate + Acyl carrier protein  (cytosol)
   Genes: plsB or (acpP and plsB)

98. Glycerol-3-phosphate acyltransferase (C16:1), EC 2.3.1.15
   Glycerol 3-phosphate + Cis-hexadec-9-enoyl-[acyl-carrier protein] (n-C16:1) -> 1-hexadec-9-enoyl-sn-glycerol 3-phosphate + Acyl carrier protein  (cytosol)
   Genes: plsB or (acpP and plsB)

99. Glycerol-3-phosphate acyltransferase (C18:0), EC 2.3.1.15
   Glycerol 3-phosphate + Octadecanoyl-ACP (n-C18:0ACP) -> 1-octadecanoyl-sn-glycerol 3-phosphate + Acyl carrier protein  (cytosol)
   Genes: plsB or (acpP and plsB)

100. Glycerol-3-phosphate acyltransferase (C18:1), EC 2.3.1.15
   Glycerol 3-phosphate + Cis-octadec-11-enoyl-[acyl-carrier protein] (n-C18:1) -> 1-octadec-11-enoyl-sn-glycerol 3-phosphate + Acyl carrier protein  (cytosol)
   Genes: plsB or (acpP and plsB)

101. Glycerol-3-phosphate dehydrogenase (NAD), EC 1.1.1.94
   Glycerol 3-phosphate + Nicotinamide adenine dinucleotide <-> Dihydroxyacetone phosphate + H+ + Nicotinamide adenine dinucleotide - reduced  (cytosol)
   Genes: lhgO or PMI_RS01145

102. Glycerol-3-phosphate dehydrogenase (NADP), EC 1.1.1.94
   Dihydroxyacetone phosphate + H+ + Nicotinamide adenine dinucleotide phosphate - reduced -> Glycerol 3-phosphate + Nicotinamide adenine dinucleotide phosphate  (cytosol)
   Genes: gpsA

103. Glycerophosphodiester phosphodiesterase (Glycerophosphocholine), EC 3.1.4.46
   Sn-Glycero-3-phosphocholine + H2O -> Choline + Glycerol 3-phosphate + H+  (periplasm)
   Genes: glpQ

104. Glycerophosphodiester phosphodiesterase (Glycerophosphoserine), EC 3.1.4.46
   Glycerophosphoserine + H2O -> Glycerol 3-phosphate + H+ + L-Serine  (cytosol)
   Genes: glpQ or PMI_RS18005

105. Glycerophosphodiester phosphodiesterase (Glycerophosphoserine), EC 3.1.4.46
   Glycerophosphoserine + H2O -> Glycerol 3-phosphate + H+ + L-Serine  (periplasm)
   Genes: glpQ

106. Glycerophosphodiester phosphodiesterase (Glycerophosphoinositol), EC 3.1.4.44
   Sn-Glycero-3-phospho-1-inositol + H2O -> Glycerol 3-phosphate + H+ + Myo-Inositol  (cytosol)
   Genes: glpQ or PMI_RS18005

107. Glycerophosphodiester phosphodiesterase (Glycerophosphoinositol), EC 3.1.4.44
   Sn-Glycero-3-phospho-1-inositol + H2O -> Glycerol 3-phosphate + H+ + Myo-Inositol  (periplasm)
   Genes: glpQ

108. Lysophospholipase L2 (2-acylglycerophosphotidate, n-C12:0), EC 3.1.1.5
   2-dodecanoyl-sn-glycerol 3-phosphate + H2O -> Dodecanoate (n-C12:0) + Glycerol 3-phosphate + 2 H+  (cytosol)
   Genes: pldB

109. Lysophospholipase L2 (2-acylglycerophosphotidate, n-C14:0), EC 3.1.1.5
   2-tetradecanoyl-sn-glycerol 3-phosphate + H2O -> Glycerol 3-phosphate + 2 H+ + Tetradecanoate (n-C14:0)  (cytosol)
   Genes: pldB

110. Lysophospholipase L2 (2-acylglycerophosphotidate, n-C14:1), EC 3.1.1.5
   2-tetradec-7-enoyl-sn-glycerol 3-phosphate + H2O -> Glycerol 3-phosphate + 2 H+ + Tetradecenoate (n-C14:1)  (cytosol)
   Genes: pldB

111. Lysophospholipase L2 (2-acylglycerophosphotidate, n-C16:0), EC 3.1.1.5
   2-hexadecanoyl-sn-glycerol 3-phosphate + H2O -> Glycerol 3-phosphate + 2 H+ + Hexadecanoate (n-C16:0)  (cytosol)
   Genes: pldB

112. Lysophospholipase L2 (2-acylglycerophosphotidate, n-C16:1)
   2-hexadec-9-enoyl-sn-glycerol 3-phosphate + H2O -> Glycerol 3-phosphate + 2 H+ + Hexadecenoate (n-C16:1)  (cytosol)
   Genes: pldB